Pyrimidine catabolism in Citrobacter nov ERR2221352
Subsystem of AGORA2 Citrobacter nov ERR2221352, a genome-scale metabolic model of Citrobacter nov ERR2221352, version 2.01. It holds 12 reactions and 8 genes.

1. Cytosine Deaminase (CSND), EC 3.5.4.1
   cytosine + Water + proton => Ammonium + uracil  (cytosol)
   Genes: ERR2221352.contigs.RAST.CDS.1073

2. Pyrimidine-Nucleoside Phosphorylase (Uracil) (PYNP2r), EC 2.4.2.2, 2.4.2.3
   hydrogenphosphate + Uridine <=> alpha-D-Ribose 1-phosphate + uracil  (cytosol)
   Genes: ERR2221352.contigs.RAST.CDS.330

3. DUTP Diphosphatase (DUTPDP), EC 3.6.1.-, 3.6.1.23, 3.6.1.9
   dUTP + Water => dUMP + proton + Diphosphate  (cytosol)
   Genes: ERR2221352.contigs.RAST.CDS.1322

4. 5-Nucleotidase (dUMP) (NTD1), EC 3.1.3.5, 3.1.3.89
   dUMP + Water => Deoxyuridine + hydrogenphosphate  (cytosol)
   Genes: (ERR2221352.contigs.RAST.CDS.1556 or ERR2221352.contigs.RAST.CDS.2102) or ERR2221352.contigs.RAST.CDS.3784

5. 5-Methylcytosine aminohydrolase (MCSNAH1r), EC 3.5.4.1
   5-Methylcytosine + Water + proton => Ammonium + Thymine  (cytosol)
   Genes: ERR2221352.contigs.RAST.CDS.1073

6. Thymidine Phosphorylase (TMDPP), EC 2.4.2.2, 2.4.2.4
   hydrogenphosphate + Thymidine <=> 2-Deoxy-D-ribose 1-phosphate + Thymine  (cytosol)
   Genes: ERR2221352.contigs.RAST.CDS.2545

7. 5-Nucleotidase (UMP) (NTD2), EC 3.1.3.5
   Water + UMP => hydrogenphosphate + Uridine  (cytosol)
   Genes: ERR2221352.contigs.RAST.CDS.1556 or ERR2221352.contigs.RAST.CDS.2102

8. 5-Nucleotidase (dCMP) (NTD3), EC 3.1.3.5, 3.1.3.89
   dCMP + Water => Deoxycytidine + hydrogenphosphate  (cytosol)
   Genes: ERR2221352.contigs.RAST.CDS.2102 or ERR2221352.contigs.RAST.CDS.1556

9. Deoxycytidine Deaminase (DCYTD), EC 3.5.4.5
   Deoxycytidine + Water + proton => Deoxyuridine + Ammonium  (cytosol)
   Genes: ERR2221352.contigs.RAST.CDS.4213

10. 5-Nucleotidase (CMP) (NTD4), EC 3.1.3.5, 3.1.3.91
   CMP + Water => Cytidine + hydrogenphosphate  (cytosol)
   Genes: ERR2221352.contigs.RAST.CDS.2102 or ERR2221352.contigs.RAST.CDS.1556

11. Cytidine Deaminase (CYTD), EC 3.5.4.5
   Cytidine + Water + proton => Ammonium + Uridine  (cytosol)
   Genes: ERR2221352.contigs.RAST.CDS.4213

12. 5-Nucleotidase (dTMP) (NTD5), EC 3.1.3.35, 3.1.3.5, 3.1.3.89
   dTMP + Water => hydrogenphosphate + Thymidine  (cytosol)
   Genes: ERR2221352.contigs.RAST.CDS.1556 or ERR2221352.contigs.RAST.CDS.2102